lane122s000528_shovill (franciscozorrilla/soil_auxo): Transport, extracellular
Organism: an organism or community that the file does not name
37 reactions and 59 genes.
The model file names no subsystems; reactions are grouped by the subsystem or pathway that their identifiers have in BiGG, VMH, KEGG or MetaCyc, so a group may be only a fragment of its pathway.

1. 4 aminobutyrate reversible transport in via proton symport (ABUTt2r)
   4-Aminobutanoate [extracellular space] + H+ [extracellular space] → 4-Aminobutanoate [cytosol] + H+ [cytosol]
   Genes: contig00006_41

2. Acetaldehyde reversible transport (ACALDt)
   Acetaldehyde [extracellular space] ⇌ Acetaldehyde [cytosol]
   Genes: none (spontaneous)

3. 2 oxoglutarate reversible transport via symport (AKGt2r)
   2-Oxoglutarate [extracellular space] + H+ [extracellular space] → 2-Oxoglutarate [cytosol] + H+ [cytosol]
   Genes: contig00002_21 or contig00006_171

4. L alanine reversible transport via proton symport (ALAt2r)
   L-Alanine [extracellular space] + H+ [extracellular space] → L-Alanine [cytosol] + H+ [cytosol]
   Genes: contig00001_23 or contig00002_792 or contig00004_342 or contig00006_188

5. Alanine-Sodium symporter (ALAt4)
   L-Alanine [extracellular space] + Sodium [extracellular space] → L-Alanine [cytosol] + Sodium [cytosol]
   Genes: contig00006_188

6. L arganine reversible transport via proton symport (ARGt2r)
   L-Arginine [extracellular space] + H+ [extracellular space] → L-Arginine [cytosol] + H+ [cytosol]
   Genes: contig00001_978 or contig00003_427 or contig00005_346 or contig00005_83 or (contig00001_978 and contig00006_151)

7. Biotin uptake (BTNt2i)
   Biotin [extracellular space] + H+ [extracellular space] → Biotin [cytosol] + H+ [cytosol]
   Genes: contig00001_893

8. Benzoate transport (diffusion) (BZt)
   Benzoate [extracellular space] ⇌ Benzoate [cytosol]
   Genes: none (spontaneous)

9. Citrate reversible transport via symport (CITt2r)
   Citrate [extracellular space] + H+ [extracellular space] → Citrate [cytosol] + H+ [cytosol]
   Genes: contig00002_691 or contig00005_244

10. CO2 transporter via diffusion (CO2t)
   CO2 [extracellular space] ⇌ CO2 [cytosol]
   Genes: none (spontaneous)

11. Deoxyadenosine transport in via proton symport (DADNt2)
   Deoxyadenosine [extracellular space] + H+ [extracellular space] → Deoxyadenosine [cytosol] + H+ [cytosol]
   Genes: contig00005_250

12. Deoxycytidine transport in via proton symport (DCYTt2)
   Deoxycytidine [extracellular space] + H+ [extracellular space] → Deoxycytidine [cytosol] + H+ [cytosol]
   Genes: contig00003_549 or contig00005_179 or contig00005_218

13. Deoxyribose transport via ABC system (DRIBabc)
   ATP [cytosol] + Deoxyribose [extracellular space] + H2O [cytosol] → ADP [cytosol] + Deoxyribose [cytosol] + H+ [cytosol] + Phosphate [cytosol]
   Genes: contig00003_161 and contig00003_162 and contig00003_163 and contig00003_164

14. Ethanolamine transport via diffusion  extracellular (ETHAt)
   Ethanolamine [extracellular space] ⇌ Ethanolamine [cytosol]
   Genes: contig00005_49

15. D-glucose transport in via proton symport (GLCt2)
   D-Glucose [extracellular space] + H+ [extracellular space] → D-Glucose [cytosol] + H+ [cytosol]
   Genes: contig00001_878

16. Glycolate transport via proton symport, reversible (GLYCLTt2r)
   Glycolate [extracellular space] + H+ [extracellular space] → Glycolate [cytosol] + H+ [cytosol]
   Genes: contig00003_341 or contig00004_278

17. Glycerol transport via channel (GLYCt)
   Glycerol [cytosol] ⇌ Glycerol [extracellular space]
   Genes: contig00001_996

18. Glycine reversible transport via proton symport (GLYt2r)
   Glycine [extracellular space] + H+ [extracellular space] → Glycine [cytosol] + H+ [cytosol]
   Genes: contig00004_30 or contig00004_377 or contig00006_188

19. Guanosine transport in via proton symport (GSNt2)
   Guanosine [extracellular space] + H+ [extracellular space] → Guanosine [cytosol] + H+ [cytosol]
   Genes: contig00005_250

20. Guanine reversible transport via proton symport (GUAt2r)
   Guanine [extracellular space] + H+ [extracellular space] → Guanine [cytosol] + H+ [cytosol]
   Genes: contig00002_1013 or contig00006_49

21. H2O transport via diffusion (H2Ot)
   H2O [extracellular space] ⇌ H2O [cytosol]
   Genes: none (spontaneous)

22. Hypoxanthine reversible transport via proton symport (HXANt2r)
   H+ [extracellular space] + Hypoxanthine [extracellular space] → H+ [cytosol] + Hypoxanthine [cytosol]
   Genes: contig00002_1013 or contig00006_49

23. Potassium reversible transport  via proton symport (Kt2r)
   H+ [extracellular space] + Potassium [extracellular space] → H+ [cytosol] + Potassium [cytosol]
   Genes: contig00002_668 or (contig00001_451 and contig00001_561) or (contig00003_659 and contig00003_660)

24. L lactate reversible transport via proton symport (L_LACt2r)
   H+ [extracellular space] + L-Lactate [extracellular space] → H+ [cytosol] + L-Lactate [cytosol]
   Genes: contig00003_341 or contig00004_278

25. Maltotetraose transport via ABC system (MALTTTRabc), EC 3.6.3
   ATP [cytosol] + H2O [cytosol] + Maltotetraose [extracellular space] → ADP [cytosol] + H+ [cytosol] + Maltotetraose [cytosol] + Phosphate [cytosol]
   Genes: contig00003_506

26. D mannose transport in via proton symport (MANt2)
   H+ [extracellular space] + D-Mannose [extracellular space] → H+ [cytosol] + D-Mannose [cytosol]
   Genes: contig00001_878

27. Sodium proton antiporter  HNA is 11 (NAt3_1)
   H+ [extracellular space] + Sodium [cytosol] → H+ [cytosol] + Sodium [extracellular space]
   Genes: contig00001_762 or contig00001_943 or contig00001_957 or contig00003_418 or contig00003_599 or contig00003_600 or contig00003_601 or contig00003_602 or contig00003_603 or contig00003_604 or contig00003_605

28. Ammonia reversible transport (NH4t)
   Ammonium [extracellular space] ⇌ Ammonium [cytosol]
   Genes: contig00003_106

29. NO transport (diffusion) (NOt)
   Nitric oxide [extracellular space] ⇌ Nitric oxide [cytosol]

30. Phosphate reversible transport via symport (PIt2r)
   H+ [extracellular space] + Phosphate [extracellular space] → H+ [cytosol] + Phosphate [cytosol]
   Genes: contig00001_632

31. Pantothenate reversible transport via proton symport (PNTOt2)
   H+ [extracellular space] + (R)-Pantothenate [extracellular space] → H+ [cytosol] + (R)-Pantothenate [cytosol]
   Genes: contig00005_297

32. L proline reversible transport via proton symport (PROt2r)
   H+ [extracellular space] + L-Proline [extracellular space] → H+ [cytosol] + L-Proline [cytosol]
   Genes: contig00002_1066 or contig00002_135 or contig00004_262 or contig00006_80

33. Spermidine transport in via proton antiport (SPMDt3i)
   H+ [extracellular space] + Spermidine [cytosol] → H+ [cytosol] + Spermidine [extracellular space]
   Genes: contig00002_662 or contig00005_47

34. Succinate transport via proton symport (SUCCt2r)
   H+ [extracellular space] + Succinate [extracellular space] → H+ [cytosol] + Succinate [cytosol]
   Genes: contig00004_130 or contig00006_171

35. Sucrose transport in via proton symport (SUCRt2)
   H+ [extracellular space] + Sucrose [extracellular space] → H+ [cytosol] + Sucrose [cytosol]

36. Uridine transport in via proton symport (URIt2)
   H+ [extracellular space] + Uridine [extracellular space] → H+ [cytosol] + Uridine [cytosol]
   Genes: contig00003_549 or contig00005_179 or contig00005_218

37. Xanthosine transport in via proton symport (XTSNt2)
   H+ [extracellular space] + Xanthosine [extracellular space] → H+ [cytosol] + Xanthosine [cytosol]
   Genes: contig00005_250